Pathway: Ascorbate and aldarate metabolism - Gordonia sp. X0973
KEGG pathway goo00053
Organism: Gordonia sp. X0973 (Prokaryotes > Bacteria > Actinomycetota > Gordonia)
Projected from a reference pathway through KEGG orthologs, so not all of it need apply to this organism.
Only part of this genome's gene assignments is listed here.
Class: Metabolism > Carbohydrate metabolism

[Reactions]
D-Glucuronolactone <=> D-Glucarate. D-Glucuronolactone + NAD+ + 2 H2O <=> D-Glucarate + NADH + H+ (R02957, EC 1.2.1.3). Catalysed by aldehyde dehydrogenase (NAD+): HUN08_14590.
2,5-Dioxopentanoate <=> 2-Oxoglutarate. 2,5-Dioxopentanoate + NADP+ + H2O <=> 2-Oxoglutarate + NADPH + H+ (R00264, EC 1.2.1.3). Catalysed by aldehyde dehydrogenase (NAD+): HUN08_14590.
